One subsystem of AGORA2 Shigella dysenteriae 1617, a genome-scale metabolic model of Shigella dysenteriae 1617, version 2.01: 1049 reactions (part 4 of 6).

reaction | equation | compartment | EC | gene rule | PMID
Glycylleucine diffusion extracellular to periplasm | Glycylleucine [extracellular space] <=> Glycylleucine [periplasm] | several | - | - | -
Transport of Glycylleucine by the Apical Pept1 Amino Acid Transporters, periplasmatic | Glycylleucine [periplasm] + proton [periplasm] => Glycylleucine [cytosol] + proton [cytosol] | several | - | - | -
Glycyl-L-methionine diffusion extracellular to periplasm | Glycyl-L-methionine [extracellular space] <=> Glycyl-L-methionine [periplasm] | several | - | - | -
Glycyl-L-methionine transport via ABC system, periplasmatic | ATP [cytosol] + Glycyl-L-methionine [periplasm] + Water [cytosol] => ADP [cytosol] + Glycyl-L-methionine [cytosol] + proton [cytosol] + hydrogenphosphate [cytosol] | several | - | - | -
Glycylphenylalanine diffusion extracellular to periplasm | Glycylphenylalanine [extracellular space] <=> Glycylphenylalanine [periplasm] | several | - | - | -
Glycyl-L-phenylalanine transport via ABC system, periplasmatic | ATP [cytosol] + Glycylphenylalanine [periplasm] + Water [cytosol] => ADP [cytosol] + Glycylphenylalanine [cytosol] + proton [cytosol] + hydrogenphosphate [cytosol] | several | - | - | -
Glycylproline diffusion extracellular to periplasm | Glycylproline [extracellular space] <=> Glycylproline [periplasm] | several | - | - | -
Glycyl-L-proline transport via ABC system, periplasmatic | ATP [cytosol] + Glycylproline [periplasm] + Water [cytosol] => ADP [cytosol] + Glycylproline [cytosol] + proton [cytosol] + hydrogenphosphate [cytosol] | several | - | - | -
Glycyl-L-tyrosine diffusion extracellular to periplasm | Glycyl-L-tyrosine [extracellular space] <=> Glycyl-L-tyrosine [periplasm] | several | - | - | -
Glycyl-L-tyrosine transport via ABC system, periplasmatic | ATP [cytosol] + Glycyl-L-tyrosine [periplasm] + Water [cytosol] => ADP [cytosol] + Glycyl-L-tyrosine [cytosol] + proton [cytosol] + hydrogenphosphate [cytosol] | several | - | - | -
Glycine diffusion extracellular to periplasm | Glycine [extracellular space] <=> Glycine [periplasm] | several | - | - | -
Glycine Reversible Transport via Proton Symport, periplasmatic | Glycine [periplasm] + proton [periplasm] <=> Glycine [cytosol] + proton [cytosol] | several | - | - | -
Gemfibrozil 1-O-Beta-Glucuronide diffusion extracellular to periplasm | Gemfibrozil 1-O-Beta-Glucuronide [extracellular space] <=> Gemfibrozil 1-O-Beta-Glucuronide [periplasm] | several | - | - | -
Glucuronate transport in via proton symport Gemfibrozil 1-O-Beta-Glucuronide, periplasmatic | Gemfibrozil 1-O-Beta-Glucuronide [periplasm] + proton [periplasm] => Gemfibrozil 1-O-Beta-Glucuronide [cytosol] + proton [cytosol] | several | - | - | -
M3 Glucuronide diffusion extracellular to periplasm | M3 Glucuronide [extracellular space] <=> M3 Glucuronide [periplasm] | several | - | - | -
Glucuronate transport in via proton symport M3 Glucuronide, periplasmatic | M3 Glucuronide [periplasm] + proton [periplasm] => M3 Glucuronide [cytosol] + proton [cytosol] | several | - | - | -
beta-glucuronidase reaction product export Gemfibrozil M3 (Benzoic Acid Metabolite), periplasmatic | Gemfibrozil M3 (Benzoic Acid Metabolite) [cytosol] => Gemfibrozil M3 (Benzoic Acid Metabolite) [periplasm] | several | - | - | -
Gemfibrozil M3 (Benzoic Acid Metabolite) diffusion extracellular to periplasm | Gemfibrozil M3 (Benzoic Acid Metabolite) [extracellular space] <=> Gemfibrozil M3 (Benzoic Acid Metabolite) [periplasm] | several | - | - | -
M2 Glucuronide diffusion extracellular to periplasm | M2 Glucuronide [extracellular space] <=> M2 Glucuronide [periplasm] | several | - | - | -
Glucuronate transport in via proton symport M2 Glucuronide, periplasmatic | M2 Glucuronide [periplasm] + proton [periplasm] => M2 Glucuronide [cytosol] + proton [cytosol] | several | - | - | -
beta-glucuronidase reaction product export Gemfibrozil M2 (Benzyl Alcohol Metabolite), periplasmatic | Gemfibrozil M2 (Benzyl Alcohol Metabolite) [cytosol] => Gemfibrozil M2 (Benzyl Alcohol Metabolite) [periplasm] | several | - | - | -
Gemfibrozil M2 (Benzyl Alcohol Metabolite) diffusion extracellular to periplasm | Gemfibrozil M2 (Benzyl Alcohol Metabolite) [extracellular space] <=> Gemfibrozil M2 (Benzyl Alcohol Metabolite) [periplasm] | several | - | - | -
M1 Glucuronide diffusion extracellular to periplasm | M1 Glucuronide [extracellular space] <=> M1 Glucuronide [periplasm] | several | - | - | -
Glucuronate transport in via proton symport M1 Glucuronide, periplasmatic | M1 Glucuronide [periplasm] + proton [periplasm] => M1 Glucuronide [cytosol] + proton [cytosol] | several | - | - | -
beta-glucuronidase reaction product export Gemfibrozil M1 (4-Ring Hydroxylated Metabolite), periplasmatic | Gemfibrozil M1 (4-Ring Hydroxylated Metabolite) [cytosol] => Gemfibrozil M1 (4-Ring Hydroxylated Metabolite) [periplasm] | several | - | - | -
Gemfibrozil M1 (4-Ring Hydroxylated Metabolite) diffusion extracellular to periplasm | Gemfibrozil M1 (4-Ring Hydroxylated Metabolite) [extracellular space] <=> Gemfibrozil M1 (4-Ring Hydroxylated Metabolite) [periplasm] | several | - | - | -
beta-glucuronidase reaction product export Gemfibrozil, periplasmatic | Gemfibrozil [cytosol] => Gemfibrozil [periplasm] | several | - | - | -
Gemfibrozil diffusion extracellular to periplasm | Gemfibrozil [extracellular space] <=> Gemfibrozil [periplasm] | several | - | - | -
Guanosine diffusion extracellular to periplasm | Guanosine [extracellular space] <=> Guanosine [periplasm] | several | - | - | -
Guanosine Transport in via Proton Symport Reversible, periplasmatic | Guanosine [periplasm] + proton [periplasm] <=> Guanosine [cytosol] + proton [cytosol] | several | - | - | -
glucuronide-thiomethyl-acetaminophen conjugate diffusion extracellular to periplasm | glucuronide-thiomethyl-acetaminophen conjugate [extracellular space] <=> glucuronide-thiomethyl-acetaminophen conjugate [periplasm] | several | - | - | -
Glucuronate transport in via proton symport glucuronide-thiomethyl-acetaminophen conjugate, periplasmatic | glucuronide-thiomethyl-acetaminophen conjugate [periplasm] + proton [periplasm] => glucuronide-thiomethyl-acetaminophen conjugate [cytosol] + proton [cytosol] | several | - | - | -
Water diffusion extracellular to periplasm | Water [extracellular space] <=> Water [periplasm] | several | - | - | -
H2O Transport via Diffusion, periplasmatic | Water [periplasm] <=> Water [cytosol] | several | - | - | -
Hydrogen sulfide diffusion extracellular to periplasm | Hydrogen sulfide [extracellular space] <=> Hydrogen sulfide [periplasm] | several | - | - | -
h2s transport (diffusion), periplasmatic | Hydrogen sulfide [periplasm] <=> Hydrogen sulfide [cytosol] | several | - | - | -
Hexadecanoate (n-C16:0) diffusion extracellular to periplasm | Hexadecanoate (n-C16:0) [extracellular space] <=> Hexadecanoate (n-C16:0) [periplasm] | several | - | - | -
Hexadecanoate transport via proton symport, periplasmatic | proton [periplasm] + Hexadecanoate (n-C16:0) [periplasm] => proton [cytosol] + Hexadecanoate (n-C16:0) [cytosol] | several | - | - | -
hexanesulfonate diffusion extracellular to periplasm | hexanesulfonate [extracellular space] <=> hexanesulfonate [periplasm] | several | - | - | -
hexanesulfonate transport via ABC system, periplasmatic | ATP [cytosol] + Water [cytosol] + hexanesulfonate [periplasm] => ADP [cytosol] + proton [cytosol] + hexanesulfonate [cytosol] + hydrogenphosphate [cytosol] | several | - | - | -
Mercury (Hg+2) ABC transporter, periplasmatic | ATP [cytosol] + Water [cytosol] + Hg2+ [cytosol] => ADP [cytosol] + proton [cytosol] + Hg2+ [periplasm] + hydrogenphosphate [cytosol] | several | - | - | -
Hg2+ diffusion extracellular to periplasm | Hg2+ [extracellular space] <=> Hg2+ [periplasm] | several | - | - | -
L-histidine diffusion extracellular to periplasm | L-histidine [extracellular space] <=> L-histidine [periplasm] | several | - | - | -
Transport of L-Histidine by Y+ Transporter, periplasmatic | L-histidine [cytosol] <=> L-histidine [periplasm] | several | - | - | -
L-histidine transport via ABC system, periplasmatic | ATP [cytosol] + Water [cytosol] + L-histidine [periplasm] => ADP [cytosol] + proton [cytosol] + L-histidine [cytosol] + hydrogenphosphate [cytosol] | several | 3.6.3.21 | - | -
Hesperetin 3,7-Diglucuronide diffusion extracellular to periplasm | Hesperetin 3,7-Diglucuronide [extracellular space] <=> Hesperetin 3,7-Diglucuronide [periplasm] | several | - | - | -
Glucuronate transport in via proton symport Hesperetin 3 7-Diglucuronide, periplasmatic | proton [periplasm] + Hesperetin 3,7-Diglucuronide [periplasm] => proton [cytosol] + Hesperetin 3,7-Diglucuronide [cytosol] | several | - | - | -
Hesperetin 3-O-Glucuronide 7-Sulfate diffusion extracellular to periplasm | Hesperetin 3-O-Glucuronide 7-Sulfate [extracellular space] <=> Hesperetin 3-O-Glucuronide 7-Sulfate [periplasm] | several | - | - | -
Glucuronate transport in via proton symport Hesperetin 3-O-Glucuronide 7-Sulfate, periplasmatic | proton [periplasm] + Hesperetin 3-O-Glucuronide 7-Sulfate [periplasm] => proton [cytosol] + Hesperetin 3-O-Glucuronide 7-Sulfate [cytosol] | several | - | - | -
Hesperetin 3-O-Glucuronide (Aglycone Of Hesperidin) diffusion extracellular to periplasm | Hesperetin 3-O-Glucuronide (Aglycone Of Hesperidin) [extracellular space] <=> Hesperetin 3-O-Glucuronide (Aglycone Of Hesperidin) [periplasm] | several | - | - | -
Glucuronate transport in via proton symport Hesperetin 3-O-Glucuronide (Aglycone Of Hesperidin), periplasmatic | proton [periplasm] + Hesperetin 3-O-Glucuronide (Aglycone Of Hesperidin) [periplasm] => proton [cytosol] + Hesperetin 3-O-Glucuronide (Aglycone Of Hesperidin) [cytosol] | several | - | - | -
beta-glucuronidase reaction product export Hesperetin 3-O-Glucuronide (Aglycone Of Hesperidin), periplasmatic | Hesperetin 3-O-Glucuronide (Aglycone Of Hesperidin) [cytosol] => Hesperetin 3-O-Glucuronide (Aglycone Of Hesperidin) [periplasm] | several | - | - | -
beta-glucuronidase reaction product export Hesperetin 3-O-Sulfate, periplasmatic | Hesperetin 3-O-Sulfate [cytosol] => Hesperetin 3-O-Sulfate [periplasm] | several | - | - | -
Hesperetin 3-O-Sulfate diffusion extracellular to periplasm | Hesperetin 3-O-Sulfate [extracellular space] <=> Hesperetin 3-O-Sulfate [periplasm] | several | - | - | -
Hesperetin 7-O-Glucuronide 3-Sulfate diffusion extracellular to periplasm | Hesperetin 7-O-Glucuronide 3-Sulfate [extracellular space] <=> Hesperetin 7-O-Glucuronide 3-Sulfate [periplasm] | several | - | - | -
Glucuronate transport in via proton symport Hesperetin 7-O-Glucuronide 3-Sulfate, periplasmatic | proton [periplasm] + Hesperetin 7-O-Glucuronide 3-Sulfate [periplasm] => proton [cytosol] + Hesperetin 7-O-Glucuronide 3-Sulfate [cytosol] | several | - | - | -
Hesperetin 7-O-Glucuronide (Aglycone Of Hesperidin) diffusion extracellular to periplasm | Hesperetin 7-O-Glucuronide (Aglycone Of Hesperidin) [extracellular space] <=> Hesperetin 7-O-Glucuronide (Aglycone Of Hesperidin) [periplasm] | several | - | - | -
Glucuronate transport in via proton symport Hesperetin 7-O-Glucuronide (Aglycone Of Hesperidin), periplasmatic | proton [periplasm] + Hesperetin 7-O-Glucuronide (Aglycone Of Hesperidin) [periplasm] => proton [cytosol] + Hesperetin 7-O-Glucuronide (Aglycone Of Hesperidin) [cytosol] | several | - | - | -
beta-glucuronidase reaction product export Hesperetin 7-O-Glucuronide (Aglycone Of Hesperidin), periplasmatic | Hesperetin 7-O-Glucuronide (Aglycone Of Hesperidin) [cytosol] => Hesperetin 7-O-Glucuronide (Aglycone Of Hesperidin) [periplasm] | several | - | - | -
beta-glucuronidase reaction product export Hesperetin 7-O-Sulfate, periplasmatic | Hesperetin 7-O-Sulfate [cytosol] => Hesperetin 7-O-Sulfate [periplasm] | several | - | - | -
Hesperetin 7-O-Sulfate diffusion extracellular to periplasm | Hesperetin 7-O-Sulfate [extracellular space] <=> Hesperetin 7-O-Sulfate [periplasm] | several | - | - | -
beta-glucuronidase reaction product export Hesperetin, periplasmatic | Hesperetin [cytosol] => Hesperetin [periplasm] | several | - | - | -
Hesperetin diffusion extracellular to periplasm | Hesperetin [extracellular space] <=> Hesperetin [periplasm] | several | - | - | -
Hypoxanthine diffusion extracellular to periplasm | Hypoxanthine [extracellular space] <=> Hypoxanthine [periplasm] | several | - | - | -
Hypoxanthine transport irreversible, periplasmatic | Hypoxanthine [periplasm] => Hypoxanthine [cytosol] | several | - | - | -
proton diffusion extracellular to periplasm | proton [extracellular space] <=> proton [periplasm] | several | - | - | -
ibuprofen acyl glucuronide diffusion extracellular to periplasm | ibuprofen acyl glucuronide [extracellular space] <=> ibuprofen acyl glucuronide [periplasm] | several | - | - | -
Glucuronate transport in via proton symport ibuprofen acyl glucuronide, periplasmatic | proton [periplasm] + ibuprofen acyl glucuronide [periplasm] => proton [cytosol] + ibuprofen acyl glucuronide [cytosol] | several | - | - | -
beta-glucuronidase reaction product export ibuprofen-S, periplasmatic | ibuprofen-S [cytosol] => ibuprofen-S [periplasm] | several | - | - | -
ibuprofen-S diffusion extracellular to periplasm | ibuprofen-S [extracellular space] <=> ibuprofen-S [periplasm] | several | - | - | -
L-isoleucine diffusion extracellular to periplasm | L-isoleucine [extracellular space] <=> L-isoleucine [periplasm] | several | - | - | -
L-isoleucine transport via ABC system, periplasmatic | ATP [cytosol] + Water [cytosol] + L-isoleucine [periplasm] => ADP [cytosol] + proton [cytosol] + L-isoleucine [cytosol] + hydrogenphosphate [cytosol] | several | - | - | -
L-isoleucine reversible transport via proton symport, periplasmatic | proton [periplasm] + L-isoleucine [periplasm] <=> proton [cytosol] + L-isoleucine [cytosol] | several | - | - | -
Transport of L-Isoleucine  via Sodium Symport, periplasmatic | L-isoleucine [periplasm] + Sodium [periplasm] => L-isoleucine [cytosol] + Sodium [cytosol] | several | - | - | -
Indomethacin Glucuronide diffusion extracellular to periplasm | Indomethacin Glucuronide [extracellular space] <=> Indomethacin Glucuronide [periplasm] | several | - | - | -
Glucuronate transport in via proton symport Indomethacin Glucuronide, periplasmatic | proton [periplasm] + Indomethacin Glucuronide [periplasm] => proton [cytosol] + Indomethacin Glucuronide [cytosol] | several | - | - | -
beta-glucuronidase reaction product export Indomethacin, periplasmatic | Indomethacin [cytosol] => Indomethacin [periplasm] | several | - | - | -
Indomethacin diffusion extracellular to periplasm | Indomethacin [extracellular space] <=> Indomethacin [periplasm] | several | - | - | -
Inosine diffusion extracellular to periplasm | Inosine [extracellular space] <=> Inosine [periplasm] | several | - | - | -
Inosine Transport in via Proton Symport, Reversible, periplasmatic | proton [periplasm] + Inosine [periplasm] <=> proton [cytosol] + Inosine [cytosol] | several | - | - | -
Indanyl Glucuronide M1 diffusion extracellular to periplasm | Indanyl Glucuronide M1 [extracellular space] <=> Indanyl Glucuronide M1 [periplasm] | several | - | - | -
Glucuronate transport in via proton symport Indanyl Glucuronide M1, periplasmatic | proton [periplasm] + Indanyl Glucuronide M1 [periplasm] => proton [cytosol] + Indanyl Glucuronide M1 [cytosol] | several | - | - | -
beta-glucuronidase reaction product export Indinavir, periplasmatic | Indinavir [cytosol] => Indinavir [periplasm] | several | - | - | -
Indinavir diffusion extracellular to periplasm | Indinavir [extracellular space] <=> Indinavir [periplasm] | several | - | - | -
Isethionic acid diffusion extracellular to periplasm | Isethionic acid [extracellular space] <=> Isethionic acid [periplasm] | several | - | - | -
isethionate transport via ABC system, periplasmatic | ATP [cytosol] + Water [cytosol] + Isethionic acid [periplasm] => ADP [cytosol] + proton [cytosol] + Isethionic acid [cytosol] + hydrogenphosphate [cytosol] | several | - | - | -
Isoniazid diffusion extracellular to periplasm | Isoniazid [extracellular space] <=> Isoniazid [periplasm] | several | - | - | -
Isoniazid permease, periplasmatic | Isoniazid [periplasm] <=> Isoniazid [cytosol] | several | - | - | -
Isosorbide 5-Mononitrate 2-Beta-D-Glucuronide diffusion extracellular to periplasm | Isosorbide 5-Mononitrate 2-Beta-D-Glucuronide [extracellular space] <=> Isosorbide 5-Mononitrate 2-Beta-D-Glucuronide [periplasm] | several | - | - | -
Glucuronate transport in via proton symport Isosorbide 5-Mononitrate 2-Beta-D-Glucuronide, periplasmatic | proton [periplasm] + Isosorbide 5-Mononitrate 2-Beta-D-Glucuronide [periplasm] => proton [cytosol] + Isosorbide 5-Mononitrate 2-Beta-D-Glucuronide [cytosol] | several | - | - | -
beta-glucuronidase reaction product export Isosorbide 5-Mononitrate, periplasmatic | Isosorbide 5-Mononitrate [cytosol] => Isosorbide 5-Mononitrate [periplasm] | several | - | - | -
Isosorbide 5-Mononitrate  diffusion extracellular to periplasm | Isosorbide 5-Mononitrate [extracellular space] <=> Isosorbide 5-Mononitrate [periplasm] | several | - | - | -
Ketoprofen Glucuronide diffusion extracellular to periplasm | Ketoprofen Glucuronide [extracellular space] <=> Ketoprofen Glucuronide [periplasm] | several | - | - | -
Glucuronate transport in via proton symport Ketoprofen Glucuronide, periplasmatic | proton [periplasm] + Ketoprofen Glucuronide [periplasm] => proton [cytosol] + Ketoprofen Glucuronide [cytosol] | several | - | - | -
beta-glucuronidase reaction product export Ketoprofen (2-(3-Benzoylphenyl)Propionic Acid), periplasmatic | Ketoprofen (2-(3-Benzoylphenyl)Propionic Acid) [cytosol] => Ketoprofen (2-(3-Benzoylphenyl)Propionic Acid) [periplasm] | several | - | - | -
Ketoprofen (2-(3-Benzoylphenyl)Propionic Acid) diffusion extracellular to periplasm | Ketoprofen (2-(3-Benzoylphenyl)Propionic Acid) [extracellular space] <=> Ketoprofen (2-(3-Benzoylphenyl)Propionic Acid) [periplasm] | several | - | - | -
potassium diffusion extracellular to periplasm | potassium [extracellular space] <=> potassium [periplasm] | several | - | - | -
potassium transport via uniport reversible (facilitated diffusion), periplasmatic | potassium [periplasm] <=> potassium [cytosol] | several | - | - | -
potassium proton antiporter irreversible, periplasmatic | proton [periplasm] + potassium [cytosol] => proton [cytosol] + potassium [periplasm] | several | - | - | -
Lactulose diffusion extracellular to periplasm | Lactulose [extracellular space] <=> Lactulose [periplasm] | several | - | - | -
Lactulose transport via proton symport, periplasmatic | proton [periplasm] + Lactulose [periplasm] <=> proton [cytosol] + Lactulose [cytosol] | several | - | - | -
D-lactate diffusion extracellular to periplasm | D-lactate [extracellular space] <=> D-lactate [periplasm] | several | - | - | -
D-Lactate Transport via Proton Symport, periplasmatic | proton [periplasm] + D-lactate [periplasm] <=> proton [cytosol] + D-lactate [cytosol] | several | - | - | -
L-lactate diffusion extracellular to periplasm | L-lactate [extracellular space] <=> L-lactate [periplasm] | several | - | - | -
L-Lactate Reversible Transport via Proton Symport, periplasmatic | proton [periplasm] + L-lactate [periplasm] <=> proton [cytosol] + L-lactate [cytosol] | several | - | - | -
L-cysteate(1-) diffusion extracellular to periplasm | L-cysteate(1-) [extracellular space] <=> L-cysteate(1-) [periplasm] | several | - | - | -
L-cysteate transport via ABC system, periplasmatic | L-cysteate(1-) [periplasm] + ATP [cytosol] + Water [cytosol] => L-cysteate(1-) [cytosol] + ADP [cytosol] + proton [cytosol] + hydrogenphosphate [cytosol] | several | - | - | -
L-leucine diffusion extracellular to periplasm | L-leucine [extracellular space] <=> L-leucine [periplasm] | several | - | - | -
L-leucine transport via ABC system, periplasmatic | ATP [cytosol] + Water [cytosol] + L-leucine [periplasm] => ADP [cytosol] + proton [cytosol] + L-leucine [cytosol] + hydrogenphosphate [cytosol] | several | - | - | -
L-leucine reversible transport via proton symport, periplasmatic | proton [periplasm] + L-leucine [periplasm] <=> proton [cytosol] + L-leucine [cytosol] | several | - | - | -
Transport of L-Leucine via Sodium Symport, periplasmatic | L-leucine [periplasm] + Sodium [periplasm] => L-leucine [cytosol] + Sodium [cytosol] | several | - | - | -
beta-glucuronidase reaction product export Losartan-E3174/ losartan-M6, periplasmatic | Losartan-E3174/ losartan-M6 [cytosol] => Losartan-E3174/ losartan-M6 [periplasm] | several | - | - | -
Losartan-E3174/ losartan-M6 diffusion extracellular to periplasm | Losartan-E3174/ losartan-M6 [extracellular space] <=> Losartan-E3174/ losartan-M6 [periplasm] | several | - | - | -
Losartan-N1-glucuronide diffusion extracellular to periplasm | Losartan-N1-glucuronide [extracellular space] <=> Losartan-N1-glucuronide [periplasm] | several | - | - | -
Glucuronate transport in via proton symport Losartan-N1-glucuronide, periplasmatic | proton [periplasm] + Losartan-N1-glucuronide [periplasm] => proton [cytosol] + Losartan-N1-glucuronide [cytosol] | several | - | - | -
Losartan-M4 (glucuronide derivative) diffusion extracellular to periplasm | Losartan-M4 (glucuronide derivative) [extracellular space] <=> Losartan-M4 (glucuronide derivative) [periplasm] | several | - | - | -
Glucuronate transport in via proton symport Losartan-M4 (glucuronide derivative), periplasmatic | proton [periplasm] + Losartan-M4 (glucuronide derivative) [periplasm] => proton [cytosol] + Losartan-M4 (glucuronide derivative) [cytosol] | several | - | - | -
Losartan-N2-glucuronide / Losartan-M7 diffusion extracellular to periplasm | Losartan-N2-glucuronide / Losartan-M7 [extracellular space] <=> Losartan-N2-glucuronide / Losartan-M7 [periplasm] | several | - | - | -
Glucuronate transport in via proton symport Losartan-N2-glucuronide / Losartan-M7, periplasmatic | proton [periplasm] + Losartan-N2-glucuronide / Losartan-M7 [periplasm] => proton [cytosol] + Losartan-N2-glucuronide / Losartan-M7 [cytosol] | several | - | - | -
beta-glucuronidase reaction product export Losartan, periplasmatic | Losartan [cytosol] => Losartan [periplasm] | several | - | - | -
Losartan diffusion extracellular to periplasm | Losartan [extracellular space] <=> Losartan [periplasm] | several | - | - | -
L-lysine diffusion extracellular to periplasm | L-lysine [extracellular space] <=> L-lysine [periplasm] | several | - | - | -
Maltohexaose diffusion extracellular to periplasm | Maltohexaose [extracellular space] <=> Maltohexaose [periplasm] | several | - | - | -
maltohexaose transport via ABC system, periplasmatic | ATP [cytosol] + Water [cytosol] + Maltohexaose [periplasm] => ADP [cytosol] + proton [cytosol] + Maltohexaose [cytosol] + hydrogenphosphate [cytosol] | several | - | - | -
maltotriose diffusion extracellular to periplasm | maltotriose [extracellular space] <=> maltotriose [periplasm] | several | - | - | -
Maltotriose transport via ABC system, periplasmatic | ATP [cytosol] + Water [cytosol] + maltotriose [periplasm] => ADP [cytosol] + proton [cytosol] + maltotriose [cytosol] + hydrogenphosphate [cytosol] | several | 3.6.3 | - | -
Maltose diffusion extracellular to periplasm | Maltose [extracellular space] <=> Maltose [periplasm] | several | - | - | -
maltose transport via ABC system, periplasmatic | ATP [cytosol] + Water [cytosol] + Maltose [periplasm] => ADP [cytosol] + proton [cytosol] + Maltose [cytosol] + hydrogenphosphate [cytosol] | several | 3.6.3.19 | - | -
maltose transport via PEP:Pyr PTS, periplasmatic | Maltose [periplasm] + Phosphoenolpyruvate [cytosol] => Maltose 6-phosphate [cytosol] + Pyruvate [cytosol] | several | - | - | -
(S)-malate(2-) diffusion extracellular to periplasm | L-malate [extracellular space] <=> L-malate [periplasm] | several | - | - | -
Malate transport via proton symport (2 H), periplasmatic | 2 proton [periplasm] + L-malate [periplasm] => 2 proton [cytosol] + L-malate [cytosol] | several | - | - | -
D-Mannose 6-phosphate diffusion extracellular to periplasm | D-Mannose 6-phosphate [extracellular space] <=> D-Mannose 6-phosphate [periplasm] | several | - | - | -
Mannose-6-phosphate transport via phosphate antiport, periplasmatic | D-Mannose 6-phosphate [periplasm] + 2 hydrogenphosphate [cytosol] => D-Mannose 6-phosphate [cytosol] + 2 hydrogenphosphate [periplasm] | several | - | - | -
mannotriose (beta-1,4) diffusion extracellular to periplasm | mannotriose (beta-1,4) [extracellular space] <=> mannotriose (beta-1,4) [periplasm] | several | - | - | -
mannotriose transport via ABC transporter, periplasmatic | ATP [cytosol] + Water [cytosol] + mannotriose (beta-1,4) [periplasm] => ADP [cytosol] + proton [cytosol] + mannotriose (beta-1,4) [cytosol] + hydrogenphosphate [cytosol] | several | - | - | -
D-Mannose diffusion extracellular to periplasm | D-Mannose [extracellular space] <=> D-Mannose [periplasm] | several | - | - | -
D-mannose transport via PEP:Pyr PTS, periplasmatic | D-Mannose [periplasm] + Phosphoenolpyruvate [cytosol] => D-Mannose 6-phosphate [cytosol] + Pyruvate [cytosol] | several | - | - | -
Midazolam-Glucuronide diffusion extracellular to periplasm | Midazolam-Glucuronide [extracellular space] <=> Midazolam-Glucuronide [periplasm] | several | - | - | -
Glucuronate transport in via proton symport Midazolam-glucuronide, periplasmatic | proton [periplasm] + Midazolam-Glucuronide [periplasm] => proton [cytosol] + Midazolam-Glucuronide [cytosol] | several | - | - | -
Midazolam Glucuronide diffusion extracellular to periplasm | Midazolam Glucuronide [extracellular space] <=> Midazolam Glucuronide [periplasm] | several | - | - | -
Glucuronate transport in via proton symport Midazolam Glucuronide, periplasmatic | proton [periplasm] + Midazolam Glucuronide [periplasm] => proton [cytosol] + Midazolam Glucuronide [cytosol] | several | - | - | -
beta-glucuronidase reaction product export Midazolam, periplasmatic | Midazolam [cytosol] => Midazolam [periplasm] | several | - | - | -
Midazolam diffusion extracellular to periplasm | Midazolam [extracellular space] <=> Midazolam [periplasm] | several | - | - | -
Melibiose diffusion extracellular to periplasm | Melibiose [extracellular space] <=> Melibiose [periplasm] | several | - | - | -
Melibiose transport in via symport, reversible, periplasmatic | proton [periplasm] + Melibiose [periplasm] <=> proton [cytosol] + Melibiose [cytosol] | several | - | - | -
methanol diffusion extracellular to periplasm | methanol [extracellular space] <=> methanol [periplasm] | several | - | - | -
Methanol Diffusion, periplasmatic | methanol [periplasm] <=> methanol [cytosol] | several | - | - | -
L-methionyl-L-alanine diffusion extracellular to periplasm | L-methionyl-L-alanine [extracellular space] <=> L-methionyl-L-alanine [periplasm] | several | - | - | -
L-methionyl-L-alanine transport via ABC system, periplasmatic | ATP [cytosol] + Water [cytosol] + L-methionyl-L-alanine [periplasm] => ADP [cytosol] + proton [cytosol] + L-methionyl-L-alanine [cytosol] + hydrogenphosphate [cytosol] | several | - | - | -
L-methionine-R-sulfoxide diffusion extracellular to periplasm | L-methionine-R-sulfoxide [extracellular space] <=> L-methionine-R-sulfoxide [periplasm] | several | - | - | -
L-methionine R-oxide transport via ABC system, periplasmatic | ATP [cytosol] + Water [cytosol] + L-methionine-R-sulfoxide [periplasm] => ADP [cytosol] + proton [cytosol] + L-methionine-R-sulfoxide [cytosol] + hydrogenphosphate [cytosol] | several | - | - | -
L-Methionine Sulfoxide diffusion extracellular to periplasm | L-Methionine Sulfoxide [extracellular space] <=> L-Methionine Sulfoxide [periplasm] | several | - | - | -
L-methionine S-oxide transport via ABC system, periplasmatic | ATP [cytosol] + Water [cytosol] + L-Methionine Sulfoxide [periplasm] => ADP [cytosol] + proton [cytosol] + L-Methionine Sulfoxide [cytosol] + hydrogenphosphate [cytosol] | several | - | - | -
D-Methionine diffusion extracellular to periplasm | D-Methionine [extracellular space] <=> D-Methionine [periplasm] | several | - | - | -
D-methionine transport via ABC system, periplasmatic | ATP [cytosol] + Water [cytosol] + D-Methionine [periplasm] => ADP [cytosol] + proton [cytosol] + D-Methionine [cytosol] + hydrogenphosphate [cytosol] | several | - | - | -
L-methionine diffusion extracellular to periplasm | L-methionine [extracellular space] <=> L-methionine [periplasm] | several | - | - | -
L-methionine transport via ABC system, periplasmatic | ATP [cytosol] + Water [cytosol] + L-methionine [periplasm] => ADP [cytosol] + proton [cytosol] + L-methionine [cytosol] + hydrogenphosphate [cytosol] | several | - | - | -
magnesium diffusion extracellular to periplasm | magnesium [extracellular space] <=> magnesium [periplasm] | several | - | - | -
magnesium transport via ABC system, periplasmatic | ATP [cytosol] + Water [cytosol] + magnesium [periplasm] => ADP [cytosol] + proton [cytosol] + magnesium [cytosol] + hydrogenphosphate [cytosol] | several | - | - | -
magnesium transport in/out via permease (no H+), periplasmatic | magnesium [cytosol] <=> magnesium [periplasm] | several | - | - | -
Misonidazole Glucuronide diffusion extracellular to periplasm | Misonidazole Glucuronide [extracellular space] <=> Misonidazole Glucuronide [periplasm] | several | - | - | -
Glucuronate transport in via proton symport Misonidazole Glucuronide, periplasmatic | proton [periplasm] + Misonidazole Glucuronide [periplasm] => proton [cytosol] + Misonidazole Glucuronide [cytosol] | several | - | - | -
beta-glucuronidase reaction product export Misonidazole, periplasmatic | Misonidazole [cytosol] => Misonidazole [periplasm] | several | - | - | -
Misonidazole diffusion extracellular to periplasm | Misonidazole [extracellular space] <=> Misonidazole [periplasm] | several | - | - | -
Menaquinone Secretion/ Uptake (Menaquinone 8), periplasmatic | Menaquinone 8 [cytosol] <=> Menaquinone 8 [periplasm] | several | - | - | -
Menaquinone 8 diffusion extracellular to periplasm | Menaquinone 8 [extracellular space] <=> Menaquinone 8 [periplasm] | several | - | - | -
Mn2+ diffusion extracellular to periplasm | Mn2+ [extracellular space] <=> Mn2+ [periplasm] | several | - | - | -
manganese transport via ABC system, periplasmatic | ATP [cytosol] + Water [cytosol] + Mn2+ [periplasm] => ADP [cytosol] + proton [cytosol] + Mn2+ [cytosol] + hydrogenphosphate [cytosol] | several | - | - | -
manganese transport in via proton symport, periplasmatic | proton [periplasm] + Mn2+ [periplasm] => proton [cytosol] + Mn2+ [cytosol] | several | - | - | -
D-Mannitol diffusion extracellular to periplasm | D-Mannitol [extracellular space] <=> D-Mannitol [periplasm] | several | - | - | -
mannitol transport via PEP:Pyr PTS, periplasmatic | D-Mannitol [periplasm] + Phosphoenolpyruvate [cytosol] => D-Mannitol 1-phosphate [cytosol] + Pyruvate [cytosol] | several | - | - | -
3-(n-Morpholino)Propanesulfonic Acid diffusion extracellular to periplasm | 3-(n-Morpholino)Propanesulfonic Acid [extracellular space] <=> 3-(n-Morpholino)Propanesulfonic Acid [periplasm] | several | - | - | -
MOPS transport via ABC system, periplasmatic | ATP [cytosol] + Water [cytosol] + 3-(n-Morpholino)Propanesulfonic Acid [periplasm] => ADP [cytosol] + proton [cytosol] + 3-(n-Morpholino)Propanesulfonic Acid [cytosol] + hydrogenphosphate [cytosol] | several | - | - | -
Morphine 3-Glucuronide diffusion extracellular to periplasm | Morphine 3-Glucuronide [extracellular space] <=> Morphine 3-Glucuronide [periplasm] | several | - | - | -
Glucuronate transport in via proton symport Morphine 3-Glucuronide, periplasmatic | proton [periplasm] + Morphine 3-Glucuronide [periplasm] => proton [cytosol] + Morphine 3-Glucuronide [cytosol] | several | - | - | -
Morphine 6-Glucuronide diffusion extracellular to periplasm | Morphine 6-Glucuronide [extracellular space] <=> Morphine 6-Glucuronide [periplasm] | several | - | - | -
Glucuronate transport in via proton symport Morphine 6-Glucuronide, periplasmatic | proton [periplasm] + Morphine 6-Glucuronide [periplasm] => proton [cytosol] + Morphine 6-Glucuronide [cytosol] | several | - | - | -

Subsystem: Transport, periplasmatic